Fatty acid biosynthesis - Pseudonocardia sp. EC080625-04
KEGG pathway psee00061
Organism: Pseudonocardia sp. EC080625-04 (Prokaryotes > Bacteria > Actinomycetota > Pseudonocardia)
The steps and any description are KEGG's general ones. This genome's genes are matched to them by orthology.
Class: Metabolism > Lipid metabolism

Fatty acid biosynthesis, initiation (module M00082, partly present):
1) Acetyl-CoA <=> Malonyl-CoA. ATP + Acetyl-CoA + HCO3- <=> ADP + Orthophosphate + Malonyl-CoA (R00742, EC 6.4.1.2). Catalysed by acetyl-CoA carboxylase, biotin carboxylase subunit: FRP1_11150; acetyl-CoA carboxylase biotin carboxyl carrier protein: FRP1_11145; acetyl-CoA/propionyl-CoA/long-chain acyl-CoA carboxylase, biotin carboxylase, biotin carboxyl carrier protein: FRP1_02470, FRP1_21155.
2) Malonyl-CoA => Malonyl-[acyl-carrier protein]. Malonyl-CoA + Acyl-carrier protein <=> CoA + Malonyl-[acyl-carrier protein] (R01626, EC 2.3.1.39). Catalysed by [acyl-carrier-protein] S-malonyltransferase: FRP1_17930.
3) From the substrate of step 1: Acetyl-CoA => Acetyl-[acyl-carrier protein]. Reaction R01624. No gene is listed for this step.
4) Acetyl-[acyl-carrier protein] + Malonyl-[acyl-carrier protein] => Acetoacetyl-[acp]. Acetyl-[acyl-carrier protein] + Malonyl-[acyl-carrier protein] <=> Acetoacetyl-[acp] + CO2 + Acyl-carrier protein (R04355, EC 2.3.1.179). Catalysed by 3-oxoacyl-[acyl-carrier-protein] synthase II: FRP1_17945.
- Alternative to steps 3-4: Acetyl-CoA + Malonyl-[acyl-carrier protein] => Acetoacetyl-[acp]. Acetyl-CoA + Malonyl-[acyl-carrier protein] <=> Acetoacetyl-[acp] + CoA + CO2 (R10707, EC 2.3.1.180). Catalysed by 3-oxoacyl-[acyl-carrier-protein] synthase III: FRP1_17935, FRP1_19975.

Further reactions:
- Acetoacetyl-[acp] <=> (3R)-3-Hydroxybutanoyl-[acyl-carrier protein]. (3R)-3-Hydroxybutanoyl-[acyl-carrier protein] + NADP+ <=> Acetoacetyl-[acp] + NADPH + H+ (R04533, EC 1.1.1.100). Catalysed by 3-oxoacyl-[acyl-carrier protein] reductase: FRP1_07535, FRP1_08105, FRP1_00050, FRP1_25315, FRP1_10710, FRP1_16700, FRP1_11330, FRP1_11605, fabG (FRP1_27675), FRP1_28725, FRP1_20775, FRP1_30065, FRP1_17250.
- Butyryl-[acp] + Malonyl-[acyl-carrier protein] => 3-Oxohexanoyl-[acp]. Butyryl-[acp] + Malonyl-[acyl-carrier protein] <=> 3-Oxohexanoyl-[acp] + CO2 + Acyl-carrier protein (R04952, EC 2.3.1.179). Catalysed by 3-oxoacyl-[acyl-carrier-protein] synthase II: FRP1_17945.
- 3-Oxohexanoyl-[acp] <=> (3R)-3-Hydroxyhexanoyl-[acyl-carrier protein]. (3R)-3-Hydroxyhexanoyl-[acyl-carrier protein] + NADP+ <=> 3-Oxohexanoyl-[acp] + NADPH + H+ (R04953, EC 1.1.1.100). Catalysed by 3-oxoacyl-[acyl-carrier protein] reductase: FRP1_07535, FRP1_08105, FRP1_00050, FRP1_25315, FRP1_10710, FRP1_16700, FRP1_11330, FRP1_11605, fabG, FRP1_28725, FRP1_20775, FRP1_30065, FRP1_17250.
- Hexanoyl-[acp] + Malonyl-[acyl-carrier protein] => 3-Oxooctanoyl-[acp]. Hexanoyl-[acp] + Malonyl-[acyl-carrier protein] <=> 3-Oxooctanoyl-[acp] + CO2 + Acyl-carrier protein (R04957, EC 2.3.1.179). Catalysed by 3-oxoacyl-[acyl-carrier-protein] synthase II: FRP1_17945.
- 3-Oxooctanoyl-[acp] <=> (3R)-3-Hydroxyoctanoyl-[acyl-carrier protein]. (3R)-3-Hydroxyoctanoyl-[acyl-carrier protein] + NADP+ <=> 3-Oxooctanoyl-[acp] + NADPH + H+ (R04536, EC 1.1.1.100). Catalysed by 3-oxoacyl-[acyl-carrier protein] reductase: FRP1_07535, FRP1_08105, FRP1_00050, FRP1_25315, FRP1_10710, FRP1_16700, FRP1_11330, FRP1_11605, fabG, FRP1_28725, FRP1_20775, FRP1_30065, FRP1_17250.
- Octanoyl-[acp] + Malonyl-[acyl-carrier protein] => 3-Oxodecanoyl-[acp]. Octanoyl-[acp] + Malonyl-[acyl-carrier protein] <=> 3-Oxodecanoyl-[acp] + CO2 + Acyl-carrier protein (R04960, EC 2.3.1.179). Catalysed by 3-oxoacyl-[acyl-carrier-protein] synthase II: FRP1_17945.
- 3-Oxodecanoyl-[acp] <=> (3R)-3-Hydroxydecanoyl-[acyl-carrier protein]. (3R)-3-Hydroxydecanoyl-[acyl-carrier protein] + NADP+ <=> 3-Oxodecanoyl-[acp] + NADPH (R04534, EC 1.1.1.100). Catalysed by 3-oxoacyl-[acyl-carrier protein] reductase: FRP1_07535, FRP1_08105, FRP1_00050, FRP1_25315, FRP1_10710, FRP1_16700, FRP1_11330, FRP1_11605, fabG, FRP1_28725, FRP1_20775, FRP1_30065, FRP1_17250.
- Decanoyl-[acp] + Malonyl-[acyl-carrier protein] => 3-Oxododecanoyl-[acp]. Decanoyl-[acp] + Malonyl-[acyl-carrier protein] <=> 3-Oxododecanoyl-[acp] + CO2 + Acyl-carrier protein (R04963, EC 2.3.1.179). Catalysed by 3-oxoacyl-[acyl-carrier-protein] synthase II: FRP1_17945.
- 3-Oxododecanoyl-[acp] <=> (3R)-3-Hydroxydodecanoyl-[acyl-carrier protein]. (3R)-3-Hydroxydodecanoyl-[acyl-carrier protein] + NADP+ <=> 3-Oxododecanoyl-[acp] + NADPH + H+ (R04964, EC 1.1.1.100). Catalysed by 3-oxoacyl-[acyl-carrier protein] reductase: FRP1_07535, FRP1_08105, FRP1_00050, FRP1_25315, FRP1_10710, FRP1_16700, FRP1_11330, FRP1_11605, fabG, FRP1_28725, FRP1_20775, FRP1_30065, FRP1_17250.
- Dodecanoyl-[acyl-carrier protein] + Malonyl-[acyl-carrier protein] => 3-Oxotetradecanoyl-[acp]. Dodecanoyl-[acyl-carrier protein] + Malonyl-[acyl-carrier protein] <=> 3-Oxotetradecanoyl-[acp] + CO2 + Acyl-carrier protein (R04726, EC 2.3.1.179). Catalysed by 3-oxoacyl-[acyl-carrier-protein] synthase II: FRP1_17945.
- 3-Oxotetradecanoyl-[acp] <=> (3R)-3-Hydroxytetradecanoyl-[acyl-carrier protein]. (3R)-3-Hydroxytetradecanoyl-[acyl-carrier protein] + NADP+ <=> 3-Oxotetradecanoyl-[acp] + NADPH + H+ (R04566, EC 1.1.1.100). Catalysed by 3-oxoacyl-[acyl-carrier protein] reductase: FRP1_07535, FRP1_08105, FRP1_00050, FRP1_25315, FRP1_10710, FRP1_16700, FRP1_11330, FRP1_11605, fabG, FRP1_28725, FRP1_20775, FRP1_30065, FRP1_17250.
- Tetradecanoyl-[acp] + Malonyl-[acyl-carrier protein] => 3-Oxohexadecanoyl-[acp]. Tetradecanoyl-[acp] + Malonyl-[acyl-carrier protein] <=> 3-Oxohexadecanoyl-[acp] + CO2 + Acyl-carrier protein (R04968, EC 2.3.1.179). Catalysed by 3-oxoacyl-[acyl-carrier-protein] synthase II: FRP1_17945.
- 3-Oxohexadecanoyl-[acp] <=> (3R)-3-Hydroxypalmitoyl-[acyl-carrier protein]. (3R)-3-Hydroxypalmitoyl-[acyl-carrier protein] + NADP+ <=> 3-Oxohexadecanoyl-[acp] + NADPH + H+ (R04543, EC 1.1.1.100). Catalysed by 3-oxoacyl-[acyl-carrier protein] reductase: FRP1_07535, FRP1_08105, FRP1_00050, FRP1_25315, FRP1_10710, FRP1_16700, FRP1_11330, FRP1_11605, fabG, FRP1_28725, FRP1_20775, FRP1_30065, FRP1_17250.
- Hexadecanoic acid => Palmitoyl-CoA. ATP + Hexadecanoic acid + CoA <=> AMP + Palmitoyl-CoA + Diphosphate (R01280, EC 6.2.1.3). Catalysed by long-chain-fatty-acid---CoA ligase: FRP1_10070, FRP1_01045, FRP1_01495, FRP1_01710, FRP1_15755, FRP1_13540.
- Acyl-[acyl-carrier protein] + Malonyl-[acyl-carrier protein] => 3-Oxoacyl-[acyl-carrier protein]. Acyl-[acyl-carrier protein] + Malonyl-[acyl-carrier protein] <=> 3-Oxoacyl-[acyl-carrier protein] + CO2 + Acyl-carrier protein (R02768, EC 2.3.1.179). Catalysed by 3-oxoacyl-[acyl-carrier-protein] synthase II: FRP1_17945.
- 3-Oxoacyl-[acyl-carrier protein] <=> (3R)-3-Hydroxyacyl-[acyl-carrier protein]. (3R)-3-Hydroxyacyl-[acyl-carrier protein] + NADP+ <=> 3-Oxoacyl-[acyl-carrier protein] + NADPH + H+ (R02767, EC 1.1.1.100). Catalysed by 3-oxoacyl-[acyl-carrier protein] reductase: FRP1_07535, FRP1_08105, FRP1_00050, FRP1_25315, FRP1_10710, FRP1_16700, FRP1_11330, FRP1_11605, fabG, FRP1_28725, FRP1_20775, FRP1_30065, FRP1_17250.
- Hexadecanoyl-[acp] + Malonyl-[acyl-carrier protein] => 3-Oxostearoyl-[acp]. Hexadecanoyl-[acp] + Malonyl-[acyl-carrier protein] <=> 3-Oxostearoyl-[acp] + Acyl-carrier protein + CO2 (R07762, EC 2.3.1.179). Catalysed by 3-oxoacyl-[acyl-carrier-protein] synthase II: FRP1_17945.
- 3-Oxostearoyl-[acp] <=> (3R)-3-Hydroxyoctadecanoyl-[acyl-carrier protein]. 3-Oxostearoyl-[acp] + NADPH + H+ <=> (3R)-3-Hydroxyoctadecanoyl-[acyl-carrier protein] + NADP+ (R07763, EC 1.1.1.100). Catalysed by 3-oxoacyl-[acyl-carrier protein] reductase: FRP1_07535, FRP1_08105, FRP1_00050, FRP1_25315, FRP1_10710, FRP1_16700, FRP1_11330, FRP1_11605, fabG, FRP1_28725, FRP1_20775, FRP1_30065, FRP1_17250.
- Long-chain fatty acid => Long-chain acyl-CoA. ATP + Long-chain fatty acid + CoA <=> AMP + Diphosphate + Long-chain acyl-CoA (R00390, EC 6.2.1.3). Catalysed by long-chain-fatty-acid---CoA ligase: FRP1_10070, FRP1_01045, FRP1_01495, FRP1_01710, FRP1_15755, FRP1_13540.

Other genes on the map:
- FRP1_17940: acyl carrier protein [K02078]

Modules complete in this genome:
- beta-Oxidation, acyl-CoA synthesis (M00086)
